A KEGG organism pathway
Organism: Listeria monocytogenes SLCC5850 (serotype 1/2a) (Prokaryotes > Bacteria > Bacilli > Listeria)
Genes are placed on KEGG's reference pathway by orthology. The organism may not use every step.

[Reaction sequence 1]
1. Tetrahydrofolate <=> 5,10-Methylenetetrahydrofolate. 5,10-Methylenetetrahydrofolate + Glycine + H2O <=> Tetrahydrofolate + L-Serine (R00945, EC 2.1.2.1). Catalysed by glycine hydroxymethyltransferase: glyA (LMOSLCC5850_2543).
2. 5,10-Methylenetetrahydrofolate <=> 5,10-Methenyltetrahydrofolate. 5,10-Methylenetetrahydrofolate + NADP+ <=> 5,10-Methenyltetrahydrofolate + NADPH (R01220, EC 1.5.1.5). Catalysed by methylenetetrahydrofolate dehydrogenase (NADP+) / methenyltetrahydrofolate cyclohydrolase: folD (LMOSLCC5850_1419).
3. 5,10-Methenyltetrahydrofolate <=> 10-Formyltetrahydrofolate. 5,10-Methenyltetrahydrofolate + H2O <=> 10-Formyltetrahydrofolate + H+ (R01655, EC 3.5.4.9). Catalysed by methylenetetrahydrofolate dehydrogenase (NADP+) / methenyltetrahydrofolate cyclohydrolase: folD.
4. 10-Formyltetrahydrofolate <=> Tetrahydrofolate. Tetrahydrofolate + Formate + ATP <=> ADP + Orthophosphate + 10-Formyltetrahydrofolate (R00943, EC 6.3.4.3). Catalysed by formate--tetrahydrofolate ligase: fhs (LMOSLCC5850_1939).

[Further reactions]
  5-Methyltetrahydrofolate <=> Tetrahydrofolate. 5-Methyltetrahydrofolate + L-Homocysteine <=> Tetrahydrofolate + L-Methionine (R00946, EC 2.1.1.13). Catalysed by methionine synthase / methylenetetrahydrofolate reductase (NADH): LMOSLCC5850_1741.
  Tetrahydrofolate <=> 5,10-Methylenetetrahydrofolate. [Protein]-S8-aminomethyldihydrolipoyllysine + Tetrahydrofolate <=> Dihydrolipoylprotein + 5,10-Methylenetetrahydrofolate + Ammonia (R04125, EC 2.1.2.10). Catalysed by glycine cleavage system T protein (aminomethyltransferase): gcvT (LMOSLCC5850_1407).
  5,10-Methylenetetrahydrofolate <=> Dihydrofolate. dUMP + 5,10-Methylenetetrahydrofolate <=> Dihydrofolate + dTMP (R02101, EC 2.1.1.45). Catalysed by thymidylate synthase: thyA (LMOSLCC5850_1937).
  Dihydrofolate <=> Tetrahydrofolate. Tetrahydrofolate + NAD+ <=> Dihydrofolate + NADH + H+ (R00936, EC 1.5.1.3). Catalysed by dihydrofolate reductase: folA (LMOSLCC5850_1936).
  Dihydrofolate <=> Tetrahydrofolate. Tetrahydrofolate + NADP+ <=> Dihydrofolate + NADPH + H+ (R00939, EC 1.5.1.3). Catalysed by dihydrofolate reductase: folA.
  5,10-Methylenetetrahydrofolate => 5-Methyltetrahydrofolate. 5-Methyltetrahydrofolate + NAD+ <=> 5,10-Methylenetetrahydrofolate + NADH + H+ (R07168, EC 1.5.1.54). Catalysed by methionine synthase / methylenetetrahydrofolate reductase (NADH): LMOSLCC5850_1741.
  5,10-Methenyltetrahydrofolate => Folinic acid. Folinic acid <=> 5,10-Methenyltetrahydrofolate + H2O (R02300, EC 2.1.2.10). Catalysed by glycine cleavage system T protein (aminomethyltransferase): gcvT.
  Folinic acid => 5,10-Methenyltetrahydrofolate. ATP + Folinic acid + H+ <=> ADP + Orthophosphate + 5,10-Methenyltetrahydrofolate (R02301, EC 6.3.3.2). Catalysed by 5-formyltetrahydrofolate cyclo-ligase: LMOSLCC5850_1395.
  5,10-Methenyltetrahydrofolate => Tetrahydrofolate. 5'-Phosphoribosylglycinamide + 5,10-Methenyltetrahydrofolate + H2O <=> 5'-Phosphoribosyl-N-formylglycinamide + Tetrahydrofolate (R04326, EC 2.1.2.2). Catalysed by phosphoribosylglycinamide formyltransferase 1: purN (LMOSLCC5850_1828).
  10-Formyltetrahydrofolate => Tetrahydrofolate. L-Methionyl-tRNA + 10-Formyltetrahydrofolate <=> Tetrahydrofolate + N-Formylmethionyl-tRNA (R03940, EC 2.1.2.9). Catalysed by methionyl-tRNA formyltransferase: fmt (LMOSLCC5850_1885).
  10-Formyltetrahydrofolate <=> Tetrahydrofolate. 10-Formyltetrahydrofolate + 5'-Phosphoribosylglycinamide <=> Tetrahydrofolate + 5'-Phosphoribosyl-N-formylglycinamide (R04325, EC 2.1.2.2). Catalysed by phosphoribosylglycinamide formyltransferase 1: purN.
  10-Formyltetrahydrofolate <=> Tetrahydrofolate. 10-Formyltetrahydrofolate + 1-(5'-Phosphoribosyl)-5-amino-4-imidazolecarboxamide <=> Tetrahydrofolate + 1-(5'-Phosphoribosyl)-5-formamido-4-imidazolecarboxamide (R04560, EC 2.1.2.3). Catalysed by phosphoribosylaminoimidazolecarboxamide formyltransferase / IMP cyclohydrolase: purH (LMOSLCC5850_1827).
  Folate => Tetrahydrofolate. Tetrahydrofolate + 2 NAD+ <=> Folate + 2 NADH + 2 H+ (R00937, EC 1.5.1.3). Catalysed by dihydrofolate reductase: folA.
  Folate => Tetrahydrofolate. Tetrahydrofolate + 2 NADP+ <=> Folate + 2 NADPH + 2 H+ (R00940, EC 1.5.1.3). Catalysed by dihydrofolate reductase: folA.
  Folate <=> Dihydrofolate. Dihydrofolate + NAD+ <=> Folate + NADH + H+ (R02235, EC 1.5.1.3). Catalysed by dihydrofolate reductase: folA.
  Folate <=> Dihydrofolate. Dihydrofolate + NADP+ <=> Folate + NADPH + H+ (R02236, EC 1.5.1.3). Catalysed by dihydrofolate reductase: folA.

Name of this pathway: One carbon pool by folate - Listeria monocytogenes SLCC5850 (serotype 1/2a)
KEGG pathway lmoc00670
Class: Metabolism > Metabolism of cofactors and vitamins

[Modules complete in this genome]
  C1-unit interconversion, prokaryotes (M00140)
  Glycine cleavage system (M00621)
